glycerol degradation I in an organism or community that the file does not name
Subsystem of L_lactis_310 (DriesClose/Validation-PaRMMoSaHN), a genome-scale metabolic model of an organism or community that the file does not name. It holds 8 reactions and 4 genes.

reaction | equation | compartment | EC | gene rule | PMID
ATP:glycerol 3-phosphotransferase | ATP + Glycerol -> H+ + ADP + Glycerol-3-phosphate | cytosol | 2.7.1.30 | MAHDIM_07120 or MAHDIM_08205 or MAHDIM_12415 | -
glycerol-3-phosphate dehydrogenase (menaquinone 7) | Glycerol-3-phosphate + Menaquinone 7 -> Glycerone-phosphate + mql7 | cytosol | 1.1.5.3 | MAHDIM_07115 | -
sn-glycerol 3-phosphate:ubiquinone-8 oxidoreductase | Glycerol-3-phosphate + Ubiquinone-8 -> Glycerone-phosphate + Ubiquinol-8 | cytosol | 1.1.5.3 | MAHDIM_07115 | -
glycerol-3-phosphate dehydrogenase (menaquinone-8) | Glycerol-3-phosphate + Menaquinone 8 -> Glycerone-phosphate + Menaquinol 8 | cytosol | 1.1.5.3 | MAHDIM_07115 | -
anaerobic glycerol-3-phosphate dehydrogenase | Glycerol-3-phosphate + 2-Demethylmenaquinone 8 -> Glycerone-phosphate + 2-Demethylmenaquinol 8 | cytosol | 1.1.5.3 | MAHDIM_07115 | -
glycerol-3-phosphate dehydrogenase (methylmenaquinone 7) | Glycerol-3-phosphate + methylmenaquinone 7 -> Glycerone-phosphate + methymenaquinol 7 | cytosol | 1.1.5.3 | MAHDIM_07115 | -
sn-glycerol 3-phosphate:ubiquinone oxidoreductase | Glycerol-3-phosphate + Q -> Glycerone-phosphate + QH2 | cytosol | 1.1.5.3 | MAHDIM_07115 | -
sn-glycerol 3-phosphate:quinone oxidoreductase | Glycerol-3-phosphate + Chinone -> Glycerone-phosphate + Quinol | cytosol | 1.1.5.3 | MAHDIM_07115 | -

Genes: MAHDIM_07120, MAHDIM_08205, MAHDIM_12415, MAHDIM_07115